Glycolysis / Gluconeogenesis - Francisella tularensis subsp. tularensis FSC198
KEGG pathway ftf00010
Organism: Francisella tularensis subsp. tularensis FSC198 (Prokaryotes > Bacteria > other Gammaproteobacteria > Francisella)
Projected from a reference pathway through KEGG orthologs, so not all of it need apply to this organism.
Class: Metabolism > Carbohydrate metabolism

Glycolysis is the process of converting glucose into pyruvate and generating small amounts of ATP (energy) and NADH (reducing power). It is a central pathway that produces important precursor metabolites: six-carbon compounds of glucose-6P and fructose-6P and three-carbon compounds of glycerone-P, glyceraldehyde-3P, glycerate-3P, phosphoenolpyruvate, and pyruvate. Acetyl-CoA, another important precursor metabolite, is produced by oxidative decarboxylation of pyruvate. When the enzyme genes of this pathway are examined in completely sequenced genomes, the reaction steps of three-carbon compounds from glycerone-P to pyruvate form a conserved core module, which is found in almost all organisms and which sometimes contains operon structures in bacterial genomes. Gluconeogenesis is a synthesis pathway of glucose from noncarbohydrate precursors. It is essentially a reversal of glycolysis with minor variations of alternative paths.

Gluconeogenesis, oxaloacetate => fructose-6P (module M00003, complete in this genome):
1. Oxaloacetate => Phosphoenolpyruvate. ATP + Oxaloacetate <=> ADP + Phosphoenolpyruvate + CO2 (R00341, EC 4.1.1.49). Catalysed by phosphoenolpyruvate carboxykinase (ATP): pckA (FTF0449).
2. Phosphoenolpyruvate <=> 2-Phospho-D-glycerate. 2-Phospho-D-glycerate <=> Phosphoenolpyruvate + H2O (R00658, EC 4.2.1.11). Catalysed by enolase 1/2/3: eno (FTF0709).
3. 2-Phospho-D-glycerate <=> 3-Phospho-D-glycerate (R01518, EC 5.4.2.12). Catalysed by 2,3-bisphosphoglycerate-independent phosphoglycerate mutase: gpmI (FTF1329).
4. 3-Phospho-D-glycerate <=> 3-Phospho-D-glyceroyl phosphate. ATP + 3-Phospho-D-glycerate <=> ADP + 3-Phospho-D-glyceroyl phosphate (R01512, EC 2.7.2.3). Catalysed by phosphoglycerate kinase: pgk (FTF1367c).
5. 3-Phospho-D-glyceroyl phosphate <=> D-Glyceraldehyde 3-phosphate. D-Glyceraldehyde 3-phosphate + Orthophosphate + NAD+ <=> 3-Phospho-D-glyceroyl phosphate + NADH + H+ (R01061, EC 1.2.1.12). Catalysed by glyceraldehyde 3-phosphate dehydrogenase (phosphorylating): gapA (FTF1368c).
6. D-Glyceraldehyde 3-phosphate <=> Glycerone phosphate (R01015, EC 5.3.1.1). Catalysed by triosephosphate isomerase (TIM): tpiA (FTF0080).
7. Glycerone phosphate + D-Glyceraldehyde 3-phosphate <=> D-Fructose 1,6-bisphosphate. D-Fructose 1,6-bisphosphate <=> Glycerone phosphate + D-Glyceraldehyde 3-phosphate (R01068, EC 4.1.2.13). Catalysed by fructose-bisphosphate aldolase, class II: fbaB (FTF1365c).
8. D-Fructose 1,6-bisphosphate => D-Fructose 6-phosphate. D-Fructose 1,6-bisphosphate + H2O <=> D-Fructose 6-phosphate + Orthophosphate (R00762, EC 3.1.3.11). Catalysed by fructose-1,6-bisphosphatase II: gplX (FTF1631c).

Pyruvate oxidation, pyruvate => acetyl-CoA (module M00307, complete in this genome):
1. Pyruvate + Thiamin diphosphate => 2-(alpha-Hydroxyethyl)thiamine diphosphate. Pyruvate + Thiamin diphosphate <=> 2-(alpha-Hydroxyethyl)thiamine diphosphate + CO2 (R00014, EC 1.2.4.1). Catalysed by pyruvate dehydrogenase E1 component: aceE (FTF1485c).
2. 2-(alpha-Hydroxyethyl)thiamine diphosphate + Enzyme N6-(lipoyl)lysine <=> [Dihydrolipoyllysine-residue acetyltransferase] S-acetyldihydrolipoyllysine + Thiamin diphosphate (R03270, EC 1.2.4.1). Catalysed by pyruvate dehydrogenase E1 component: aceE.
3. [Dihydrolipoyllysine-residue acetyltransferase] S-acetyldihydrolipoyllysine <=> Acetyl-CoA + Enzyme N6-(dihydrolipoyl)lysine. Acetyl-CoA + Enzyme N6-(dihydrolipoyl)lysine <=> CoA + [Dihydrolipoyllysine-residue acetyltransferase] S-acetyldihydrolipoyllysine (R02569, EC 2.3.1.12). Catalysed by pyruvate dehydrogenase E2 component (dihydrolipoyllysine-residue acetyltransferase): aceF (FTF1484c).
Alternative to steps 1-3: Pyruvate => Acetyl-CoA. Pyruvate + CoA + NAD+ <=> Acetyl-CoA + CO2 + NADH + H+ (R00209, EC 1.2.1.104). Catalysed by pyruvate dehydrogenase E1 component: aceE; dihydrolipoyl dehydrogenase: lpd (FTF1483c); pyruvate dehydrogenase E2 component (dihydrolipoyllysine-residue acetyltransferase): aceF.
4. Enzyme N6-(dihydrolipoyl)lysine <=> Enzyme N6-(lipoyl)lysine. Enzyme N6-(dihydrolipoyl)lysine + NAD+ <=> Enzyme N6-(lipoyl)lysine + NADH + H+ (R07618, EC 1.8.1.4). Catalysed by dihydrolipoyl dehydrogenase: lpd.

Glycolysis (Embden-Meyerhof pathway), glucose => pyruvate (module M00001, partly present):
1. alpha-D-Glucose => alpha-D-Glucose 6-phosphate. ATP + alpha-D-Glucose <=> ADP + alpha-D-Glucose 6-phosphate (R01786, EC 2.7.1.2). Catalysed by glucokinase: glk1 (FTF1295c); glucokinase: FTF0932.
2. alpha-D-Glucose 6-phosphate <=> D-Fructose 6-phosphate (R13199, EC 5.3.1.9). Catalysed by glucose-6-phosphate isomerase: pgi (FTF1315c).
3. D-Fructose 6-phosphate => D-Fructose 1,6-bisphosphate. Reaction R00756 or R05805. No gene is listed for this step.
4. D-Fructose 1,6-bisphosphate <=> Glycerone phosphate + D-Glyceraldehyde 3-phosphate. Reaction R01068 (fbaB), as in step 7 of module M00003.
5. Glycerone phosphate <=> D-Glyceraldehyde 3-phosphate. Reaction R01015 (tpiA), as in step 6 of module M00003.
6. D-Glyceraldehyde 3-phosphate <=> 3-Phospho-D-glyceroyl phosphate. Reaction R01061 (gapA), as in step 5 of module M00003.
7. 3-Phospho-D-glyceroyl phosphate <=> 3-Phospho-D-glycerate. Reaction R01512 (pgk), as in step 4 of module M00003.
8. 3-Phospho-D-glycerate <=> 2-Phospho-D-glycerate. Reaction R01518 (gpmI), as in step 3 of module M00003.
9. 2-Phospho-D-glycerate <=> Phosphoenolpyruvate. Reaction R00658 (eno), as in step 2 of module M00003.
10. Phosphoenolpyruvate => Pyruvate. ATP + Pyruvate <=> ADP + Phosphoenolpyruvate (R00200, EC 2.7.1.40). Catalysed by pyruvate kinase: pyk (FTF1366c).

Further reactions:
beta-D-Glucose => beta-D-Glucose 6-phosphate. ATP + beta-D-Glucose <=> ADP + beta-D-Glucose 6-phosphate (R01600, EC 2.7.1.2). Catalysed by glucokinase: glk1; glucokinase: FTF0932.
alpha-D-Glucose 6-phosphate <=> beta-D-Glucose 6-phosphate (R02739, EC 5.3.1.9). Catalysed by glucose-6-phosphate isomerase: pgi.
alpha-D-Glucose 6-phosphate <=> beta-D-Fructose 6-phosphate (R02740, EC 5.3.1.9). Catalysed by glucose-6-phosphate isomerase: pgi.
Pyruvate <=> Phosphoenolpyruvate. ATP + Pyruvate + Orthophosphate <=> AMP + Phosphoenolpyruvate + Diphosphate (R00206, EC 2.7.9.1). Catalysed by pyruvate, orthophosphate dikinase: ppdK (FTF0250).
D-Glucose 1-phosphate <=> alpha-D-Glucose 6-phosphate (R00959, EC 5.4.2.2). Catalysed by phosphoglucomutase: pgm (FTF0414).

Compounds on the reference map, across all species:
Pyruvate; Acetyl-CoA; D-Glucose; Acetate; Oxaloacetate; Thiamin diphosphate; Phosphoenolpyruvate; Acetaldehyde; D-Fructose 6-phosphate; D-Glucose 1-phosphate; Glycerone phosphate; D-Glyceraldehyde 3-phosphate; (S)-Lactate; 3-Phospho-D-glycerate; beta-D-Glucose; 3-Phospho-D-glyceroyl phosphate; alpha-D-Glucose; D-Fructose 1,6-bisphosphate; Ethanol; 2-Phospho-D-glycerate; alpha-D-Glucose 6-phosphate; 2,3-Bisphospho-D-glycerate; beta-D-Glucose 6-phosphate; Salicin; 2-(alpha-Hydroxyethyl)thiamine diphosphate; Arbutin; Arbutin 6-phosphate; Salicin 6-phosphate; Enzyme N6-(lipoyl)lysine; Enzyme N6-(dihydrolipoyl)lysine; [Dihydrolipoyllysine-residue acetyltransferase] S-acetyldihydrolipoyllysine

Modules complete in this genome:
Glycolysis, core module involving three-carbon compounds (M00002)
Gluconeogenesis, oxaloacetate => fructose-6P (M00003)
Pyruvate oxidation, pyruvate => acetyl-CoA (M00307)

Related pathways:
Citrate cycle (TCA cycle); Pentose phosphate pathway; Starch and sucrose metabolism; Pyruvate metabolism; Propanoate metabolism; Carbon fixation by Calvin cycle
